One subsystem of KBase model GCF_000247715.1, a genome-scale metabolic model of Gordonia polyisoprenivorans VH2: 10 reactions.
The model file names no subsystems; reactions are grouped by the subsystem or pathway that their identifiers have in BiGG, VMH, KEGG or MetaCyc, so a group may be only a fragment of its pathway.

1. LPS heptose kinase I (LPS core synthesis)
   ATP + heptosyl-heptosyl-kdo2-lipidA → ADP + 4 H+ + phospho-heptosyl-heptosyl-kdo2-lipidA  (cytosol)

2. heptosyltransferase III (LPS core synthesis)
   ADP-L-glycero-D-manno-heptose + phospho-heptosyl-heptosyl-kdo2-lipidA → ADP + heptosyl-phospho-heptosyl-heptosyl-kdo2-lipidA  (cytosol)

3. LPS heptose kinase II (LPS core synthesis)
   ATP + heptosyl-phospho-heptosyl-heptosyl-kdo2-lipidA → ADP + H+ + phospho-heptosyl-phospho-heptosyl-heptosyl-kdo2-lipidA  (cytosol)

4. 3-deoxy-D-manno-octulosonic acid transferase III (LPS core biosynthesis)
   CMP-KDO + phospho-heptosyl-phospho-heptosyl-heptosyl-kdo2-lipidA → CMP + H+ + kdo-phospho-heptosyl-phospho-heptosyl-heptosyl-kdo2-lipidA  (cytosol)

5. rhamnosyltransferase I (LPS core biosynthesis)
   4 H+ + dTDP-rhamnose + kdo-phospho-heptosyl-phospho-heptosyl-heptosyl-kdo2-lipidA → dTDP + inner core oligosaccharide lipid A  (cytosol)

6. glucosyltransferase I (LPS core synthesis)
   UDP-glucose + inner core oligosaccharide lipid A → UDP + 4 H+ + glucosyl-inner core oligosaccharide lipid A  (cytosol)

7. galactosyltransferase I (LPS core synthesis)
   UDP-glucose + glucosyl-inner core oligosaccharide lipid A → UDP + galactosyl-glucosyl-inner core oligosaccharide lipid A  (cytosol)

8. glucosyltransferase II (LPS core synthesis)
   UDP-glucose + galactosyl-glucosyl-inner core oligosaccharide lipid A → UDP + glucosyl-galactosyl-glucosyl-inner core oligosaccharide lipid A  (cytosol)

9. glucosyltransferase III (LPS core synthesis)
   UDP-glucose + glucosyl-galactosyl-glucosyl-inner core oligosaccharide lipid A → UDP + glucosyl-glucosyl-galactosyl-glucosyl-inner core oligosaccharide lipid A  (cytosol)

10. heptosyltransferase IV (LPS core synthesis)
   ADP-L-glycero-D-manno-heptose + glucosyl-glucosyl-galactosyl-glucosyl-inner core oligosaccharide lipid A → ADP + core oligosaccharide lipid A  (cytosol)

Subsystem: Lipopolysaccharide Biosynthesis / Recycling